Flavonoid, isoflavonoid, and polyphenol metabolism in Escherichia coli DEC11B
Subsystem of AGORA2 Escherichia coli DEC11B, a genome-scale metabolic model of Escherichia coli DEC11B, version 2.01. It holds 23 reactions and 21 genes.

1. S-Adenosyl-L-methionine:zymosterol C-methyltransferase
   S-Adenosyl-L-methionine + zymosterol <=> S-Adenosyl-L-homocysteine + Fecosterol + H+  (cytosol)
   Genes: WP_000816232.1 or BD59_RS09210

2. S-Adenosyl-L-methionine: Cycloartenol Methyltransferase
   S-Adenosyl-L-methionine + Cycloartenol <=> 24-Methylenecycloartanol + S-Adenosyl-L-homocysteine + H+  (cytosol)
   Genes: BD59_RS09210 or WP_000816232.1

3. S-Adenosyl-L-methionine:cytochrome-c-L-lysine N6-methyltransferase
   Protein N6,N6-dimethyl-L-lysine + S-Adenosyl-L-methionine <=> Protein N6,N6,N6-trimethyl-L-lysine + S-Adenosyl-L-homocysteine  (cytosol)
   Genes: BD59_RS12235

4. S-Adenosyl-L-methionine:calmodulin-L-lysine N6-methyltransferase
   S-Adenosyl-L-methionine + Calmodulin L-lysine <=> S-Adenosyl-L-homocysteine + Calmodulin N6-methyl-L-lysine + H+  (cytosol)
   Genes: BD59_RS12235

5. S-adenosyl-L-methionine:16-methoxy-2,3-dihydro-3-hydroxytabersonine N-methyltransferase
   16-Methoxy-2,3-dihydro-3-hydroxytabersonine + S-Adenosyl-L-methionine <=> S-Adenosyl-L-homocysteine + Deacetoxyvindoline + H+  (cytosol)
   Genes: BD59_RS00075 or WP_000805455.1

6. S-Adenosyl-L-methionine:5,7,4-trihydroxyflavone 4-O-methyltransferase
   S-Adenosyl-L-methionine + Apigenin <=> Acacetin + S-Adenosyl-L-homocysteine + H+  (cytosol)
   Genes: WP_000098911.1 or BD59_RS15360

7. hydroxycinnamoyl-CoA:anthocyanidin 3,5-diglucoside 5-O-glucoside-6-O-hydroxycinnamoyltransferase
   Caffeoyl-CoA + Pelargonidin 3,5-di-beta-D-glucoside <=> CoA + H+ + Pelargonidin 3-glucoside 5-caffeoylglucoside  (cytosol)
   Genes: BD59_RS04275

8. hydroxycinnamoyl-CoA:anthocyanidin 3,5-diglucoside 5-O-glucoside-6-O-hydroxycinnamoyltransferase
   Caffeoyl-CoA + Delphinidin 3,5-diglucoside <=> CoA + Delphinidin 3-glucoside 5-caffoyl-glucoside + H+  (cytosol)
   Genes: BD59_RS04275

9. hydroxycinnamoyl-CoA:anthocyanidin 3,5-diglucoside 5-O-glucoside-6-O-hydroxycinnamoyltransferase
   4-coumaroyl-CoA(4-) + Pelargonidin 3,5-di-beta-D-glucoside <=> Pelargonidin 3-O-beta-D-glucoside 5-O-(6-coumaroyl-beta-D-glucoside) + CoA  (cytosol)
   Genes: BD59_RS04275

10. hydroxycinnamoyl-CoA:anthocyanidin 3,5-diglucoside 5-O-glucoside-6-O-hydroxycinnamoyltransferase
   4-coumaroyl-CoA(4-) + Delphinidin 3,5-diglucoside <=> Delphinidin 3-O-beta-D-glucoside 5-O-(6-coumaroyl-beta-D-glucoside) + CoA  (cytosol)
   Genes: BD59_RS04275

11. hydroxycinnamoyl-CoA:anthocyanidin 3,5-diglucoside 5-O-glucoside-6-O-hydroxycinnamoyltransferase
   Caffeoyl-CoA + Cyanin <=> Cyanidin 3-glucoside 5-caffeoylglucoside + CoA + H+  (cytosol)
   Genes: BD59_RS04275

12. hydroxycinnamoyl-CoA:anthocyanidin 3,5-diglucoside 5-O-glucoside-6-O-hydroxycinnamoyltransferase
   4-coumaroyl-CoA(4-) + Cyanin <=> Cyanidin 3-O-beta-D-glucoside 5-O-(6-coumaroyl-beta-D-glucoside) + CoA  (cytosol)
   Genes: BD59_RS04275

13. Kievitone-hydrate hydro-lyase
   Kievitone hydrate <=> H2O + Kievitone  (cytosol)
   Genes: BD59_RS17480

14. 4-Methylumbelliferyl-acetate acylhydrolase
   4-Methylumbelliferyl acetate + H2O <=> Acetate + H+ + Hymecromone  (cytosol)
   Genes: WP_000801832.1 or BD59_RS22380

15. Malonyl-CoA:anthranilate N-malonyltransferase
   anthranilate + Malonyl-CoA <=> CoA + N-Malonylanthranilate  (cytosol)
   Genes: WP_001186650.1 or BD59_RS23820

16. (R)-mandelate:NAD+ 2-oxidoreductase
   NAD+ + (R)-Mandelate <=> Benzoylformate + H+ + NADH  (cytosol)
   Genes: WP_000799956.1 or WP_001289165.1 or BD59_RS05790

17. quercetin:oxygen 2,3-oxidoreductase (decyclizing)
   O2 + Quercetin <=> 2-Protocatechoylphloroglucinolcarboxylate + carbon monoxide  (cytosol)
   Genes: WP_000639811.1

18. (R)-(+)-Citronellal:NAD+ Oxidoreductase
   H2O + NAD+ + (R)-(+)-Citronellal <=> Citronellate + 2 H+ + NADH  (cytosol)
   Genes: WP_001289165.1 or BD59_RS05790 or WP_000799956.1

19. (S)-(-)-Citronellal:NAD+ Oxidoreductase
   H2O + NAD+ + (S)-3,7-Dimethyloct-6-enal <=> Citronellate + 2 H+ + NADH  (cytosol)
   Genes: WP_000799956.1 or BD59_RS05790 or WP_001289165.1

20. thiomorpholine-3-carboxylate:NADP+ 5,6-oxidoreductase
   NADP+ + Thiomorpholine 3-carboxylate <=> 3,4-Dehydrothiomorpholine-3-carboxylate + H+ + NADPH  (cytosol)
   Genes: BD59_RS19860 or WP_001028095.1

21. thiomorpholine-3-carboxylate:NAD+ 5,6-oxidoreductase
   NAD+ + Thiomorpholine 3-carboxylate <=> 3,4-Dehydrothiomorpholine-3-carboxylate + H+ + NADH  (cytosol)
   Genes: WP_001028095.1 or BD59_RS19860

22. violaxanthin-neoxanthin isomerase (epoxide-opening)
   Violaxanthin <=> Neoxanthin  (cytosol)
   Genes: BD59_RS21100 or BD59_RS00745

23. violaxanthin-neoxanthin isomerase (epoxide-opening)
   9-cis-Neoxanthin <=> 9-cis-Violaxanthin  (cytosol)
   Genes: BD59_RS00745 or BD59_RS21100